Sphingolipid metabolism - Thermotoga petrophila RKU-1
KEGG pathway tpt00600
Organism: Thermotoga petrophila RKU-1 (Prokaryotes > Bacteria > Thermotogota > Thermotoga)
Derived from the reference map by orthology, which does not show that the pathway is active here.
Class: Metabolism > Lipid metabolism

Reactions
- Digalactosylceramide => Galactosylceramide. Digalactosylceramide + H2O <=> Galactosylceramide + D-Galactose (R04019, EC 3.2.1.22). Catalysed by alpha-galactosidase: Tpet_1560.
- Lactosylceramide => Glucosylceramide. Lactosylceramide + H2O <=> Glucosylceramide + D-Galactose (R03355, EC 3.2.1.23). Catalysed by beta-galactosidase: Tpet_1559.
- alpha-D-Galactosyl-(1->4)-beta-D-galactosyl-(1->4)-beta-D-glucosyl-(1<->1)-ceramide => Lactosylceramide. alpha-D-Galactosyl-(1->4)-beta-D-galactosyl-(1->4)-beta-D-glucosyl-(1<->1)-ceramide + H2O <=> D-Galactose + Lactosylceramide (R03618, EC 3.2.1.22). Catalysed by alpha-galactosidase: Tpet_1560.
